AGORA2 Escherichia coli 09BKT078844: Fluorobenzoate degradation
Organism: Escherichia coli 09BKT078844
3 reactions and 1 gene.

1. 3-fluorocyclohexadiene-cis,cis-1,2-diol-1-carboxylate:NAD+oxidoreductase (decarboxylating)
   3-Fluorocyclohexadiene-cis,cis-1,2-diol-1-carboxylate + NAD+ -> 3-Fluorocatechol + CO2 + NADH  (cytosol)
   Genes: WP_000347633.1

2. 4-fluorocyclohexadiene-cis,cis-1,2-diol-1-carboxylate:NAD+oxidoreductase (decarboxylating)
   4-Fluorocyclohexadiene-cis,cis-1,2-diol-1-carboxylate + NAD+ <-> 4-Fluorocatechol + CO2 + NADH  (cytosol)
   Genes: WP_000347633.1

3. 5-Fluorocyclohexadiene-cis,cis-1,2-diol-1-carboxylate:NAD+oxidoreductase (decarboxylating)
   5-Fluorocyclohexadiene-cis,cis-1,2-diol-1-carboxylate + NAD+ <-> 4-Fluorocatechol + CO2 + NADH  (cytosol)
   Genes: WP_000347633.1